Stanieria-Cyanosphaera (paromita98/RECONSTRUCTION-OF-GENOME-SCALE-METABOLIC-MODEL): F420-3-BIOSYN-ARCHAEA
Organism: Stanieria cyanosphaera
3 reactions and 2 genes.

1. 4-hydroxyphenylpyruvate:5-amino-6-(D-ribitylamino)uracil 4-hydroxybenzyltransferase, EC 2.5.1.147, 2.5.1.77, 4.3.1.32
   H2O + 4--1-D-Ribitylamino-5-aminouracil + 2 S-Adenosyl-L-methionine + p-hydroxyphenylpyruvate -> 2 H+ + NH3 + 2 L-Methionine + Oxalate + 2 5'-Deoxyadenosine + 7,8-didemethyl-8-hydroxy-5-deazariboflavin  (cytosol)
   Genes: NC_019748_1_2176913_2177824 or NC_019748_1_3226933_3225803

2. rxn42355_c0, EC 2.5.1.147, 2.5.1.77, 4.3.1.32
   4--1-D-Ribitylamino-5-aminouracil + S-Adenosyl-L-methionine + L-Tyrosine -> 2 H+ + L-Methionine + 5'-Deoxyadenosine + Iminoglycine + 1-({5-amino-5-[(4-hydroxyphenyl)methyl]-2,6-dioxo-1,2,5,6-tetrahydropyrimidin-4-yl}amino)-1-deoxy-D-ribitol  (cytosol)
   Genes: NC_019748_1_2176913_2177824 or NC_019748_1_3226933_3225803

3. rxn43368_c0, EC 2.5.1.147, 2.5.1.77, 4.3.1.32
   S-Adenosyl-L-methionine + 1-({5-amino-5-[(4-hydroxyphenyl)methyl]-2,6-dioxo-1,2,5,6-tetrahydropyrimidin-4-yl}amino)-1-deoxy-D-ribitol -> NH3 + L-Methionine + 5'-Deoxyadenosine + 7,8-didemethyl-8-hydroxy-5-deazariboflavin  (cytosol)
   Genes: NC_019748_1_2176913_2177824 or NC_019748_1_3226933_3225803